L-threonine degradation I in an organism or community that the file does not name
Subsystem of ecoli_k12-draft (kshitijtandon/fisabio-gapseq-workshop), a genome-scale metabolic model of an organism or community that the file does not name. It holds 4 reactions and 7 genes.

1. L-serine ammonia-lyase (rxn00165_c0), EC 4.3.1.19, 4.2.1.16
   L-Serine => Pyruvate + NH3  (cytosol)
   Genes: NP_417587.1 or YP_026204.1 or NP_418220.1
   KEGG R00220, R00223; MetaNetX MNXR104339

2. propanoyl-CoA:phosphate propanoyltransferase (rxn00670_c0), EC 2.3.1.222
   Phosphate + Propionyl-CoA <=> CoA + Propionyl phosphate  (cytosol)
   Genes: NP_416800.1 or NP_416953.1
   KEGG R00921; MetaNetX MNXR102416

3. L-threonine ammonia-lyase (2-oxobutanoate-forming) (rxn00737_c0), EC 4.3.1.19, 4.2.1.16
   L-Threonine => NH3 + 2-Oxobutyrate  (cytosol)
   Genes: NP_418220.1
   KEGG R00996; MetaNetX MNXR104714

4. ATP:branched-chain-fatty-acid 1-phosphotransferase (rxn02812_c0), EC 2.7.2.7, 2.7.2.1, 2.7.2.15, 2.7.2.14
   H+ + ATP + Isobutyrate <=> ADP + 2-Methylpropionyl phosphate  (cytosol)
   Genes: NP_416799.1 or NP_417585.2
   KEGG R04002; MetaNetX MNXR108581

Genes: NP_417587.1, YP_026204.1, NP_418220.1, NP_416800.1, NP_416953.1, NP_416799.1, NP_417585.2